One subsystem of C_beijerinckii_13821 (DriesClose/Validation-PaRMMoSaHN), a genome-scale metabolic model of an organism or community that the file does not name: 3 reactions and 3 genes.

- ATP + CoA + Oxalate → PPi + AMP + Oxalyl-CoA in the cytosol. Oxalate:CoA ligase (AMP-forming) (EC 6.2.1.8), encoded by EGBHEG_01720.
- H+ + Oxalyl-CoA → CO2 + Formyl-CoA in the cytosol. oxalyl-CoA carboxy-lyase (formyl-CoA-forming) (EC 4.1.1.8), encoded by EGBHEG_05630 or EGBHEG_23935.
- H2O + Formyl-CoA → 2 H+ + CoA + Formate in the cytosol. Formyl-CoA hydrolase (EC 3.1.2.10), no gene assigned.

Subsystem: oxalate degradation VI